Lactobacillus crispatus DSM 20584 = JCM 1185 (Tjmoutinho/Lactobacillus): Drug metabolism - cytochrome P450
Organism: Lactobacillus crispatus DSM 20584 = JCM 1185 = ATCC 33820
3 reactions and 3 genes.
The model file names no subsystems; reactions are grouped by the subsystem or pathway that their identifiers have in BiGG, VMH, KEGG or MetaCyc, so a group may be only a fragment of its pathway.

1. 4-hydroxy-5-phenyltetrahydro-1,3-oxazin-2-one:NAD+ oxidoreductase, EC 1.1.1.1
   NAD + 4-Hydroxy-5-phenyltetrahydro-1,3-oxazin-2-one ⇌ NADH + H+ + 5-Phenyl-1,3-oxazinane-2,4-dione  (cytosol)
   Genes: 1423736_._3_._peg_._2723 or 1423736_._3_._peg_._2724 or 1423736_._3_._peg_._2725

2. alcophosphamide:NAD+ oxidoreductase, EC 1.1.1.1
   NADH + H+ + Aldophosphamide ⇌ NAD + Alcophosphamide  (cytosol)
   Genes: 1423736_._3_._peg_._2723 or 1423736_._3_._peg_._2724 or 1423736_._3_._peg_._2725

3. 2-phenyl-1,3-propanediol monocarbamate:NAD+ oxidoreductase, EC 1.1.1.1
   NAD + 2-Phenyl-1,3-propanediol monocarbamate ⇌ NADH + H+ + 3-Carbamoyl-2-phenylpropionaldehyde  (cytosol)
   Genes: 1423736_._3_._peg_._2723 or 1423736_._3_._peg_._2724 or 1423736_._3_._peg_._2725